One subsystem of filtered-Reactions.tbl (DriesClose/Validation-PaRMMoSaHN), a genome-scale metabolic model of an organism or community that the file does not name: 5 reactions and 2 genes.

reaction | equation | compartment | EC | gene rule | PMID
D-Mannitol-1-phosphate:NAD+ 5-oxidoreductase | NAD + D-mannitol-1-phosphate <=> H+ + NADH + D-fructose-6-phosphate | cytosol | 1.1.1.17 | KDHFCO_00155 | -
ATP:D-fructose 6-phosphotransferase | ATP + D-Fructose => H+ + ADP + D-fructose-6-phosphate | cytosol | 2.7.1.4 | KDHFCO_05280 | -
ATP:D-fructose 6-phosphotransferase | ATP + D-Fructose => H+ + ADP + 6-O-phosphonato-beta-D-fructofuranose | cytosol | 2.7.1.4 | KDHFCO_05280 | -
D-Mannitol-1-phosphate:NAD+ 5-oxidoreductase | NAD + D-mannitol-1-phosphate <=> H+ + NADH + 6-O-phosphonato-beta-D-fructofuranose | cytosol | 1.1.1.17 | KDHFCO_00155 | -
ATP:D-fructose 6-phosphotransferase | ATP + FRUCTOSE => H+ + ADP + 6-O-phosphonato-beta-D-fructofuranose | cytosol | 2.7.1.4 | KDHFCO_05280 | -

Genes: KDHFCO_00155, KDHFCO_05280

Subsystem: mannitol cycle